Pathway: Valine, leucine and isoleucine biosynthesis - Deinococcus sp. D7000
KEGG pathway deid00290
Organism: Deinococcus sp. D7000 (Prokaryotes > Bacteria > Deinococcota > Deinococcus)
Projected from a reference pathway through KEGG orthologs, so not all of it need apply to this organism.
Only part of this genome's gene assignments is listed here.
Class: Metabolism > Amino acid metabolism

Valine/isoleucine biosynthesis, pyruvate => valine / 2-oxobutanoate => isoleucine (module M00019, complete in this genome):
Step 1: Pyruvate => (S)-2-Acetolactate. (S)-2-Acetolactate + CO2 <=> 2 Pyruvate (R00226, EC 2.2.1.6). Catalysed by acetolactate synthase I/II/III large subunit: ilvB (HLB42_06965); acetolactate synthase I/III small subunit: ilvN (HLB42_06960).
Step 2: (S)-2-Acetolactate <=> 3-Hydroxy-3-methyl-2-oxobutanoic acid (R05071, EC 1.1.1.86). Catalysed by ketol-acid reductoisomerase: ilvC (HLB42_06955).
Step 3: 3-Hydroxy-3-methyl-2-oxobutanoic acid <=> (R)-2,3-Dihydroxy-3-methylbutanoate. (R)-2,3-Dihydroxy-3-methylbutanoate + NADP+ <=> 3-Hydroxy-3-methyl-2-oxobutanoic acid + NADPH + H+ (R04440, EC 1.1.1.86). Catalysed by ketol-acid reductoisomerase: ilvC.
Alternative to steps 2-3: (S)-2-Acetolactate => (R)-2,3-Dihydroxy-3-methylbutanoate. (R)-2,3-Dihydroxy-3-methylbutanoate + NADP+ <=> (S)-2-Acetolactate + NADPH + H+ (R04439, EC 1.1.1.86). Catalysed by ketol-acid reductoisomerase: ilvC.
Step 4: (R)-2,3-Dihydroxy-3-methylbutanoate => 3-Methyl-2-oxobutanoic acid. (R)-2,3-Dihydroxy-3-methylbutanoate <=> 3-Methyl-2-oxobutanoic acid + H2O (R04441, EC 4.2.1.9). Catalysed by dihydroxy-acid dehydratase: ilvD (HLB42_02825).
Step 5: 3-Methyl-2-oxobutanoic acid => L-Valine. L-Valine + 2-Oxoglutarate <=> 3-Methyl-2-oxobutanoic acid + L-Glutamate (R01214, EC 2.6.1.42). Catalysed by branched-chain amino acid aminotransferase: HLB42_06420.
Step 6: New starting compound: 2-Oxobutanoate => (S)-2-Aceto-2-hydroxybutanoate. Pyruvate + 2-Oxobutanoate <=> (S)-2-Aceto-2-hydroxybutanoate + CO2 (R08648, EC 2.2.1.6). Catalysed by acetolactate synthase I/II/III large subunit: ilvB; acetolactate synthase I/III small subunit: ilvN.
Step 7: (S)-2-Aceto-2-hydroxybutanoate <=> (R)-3-Hydroxy-3-methyl-2-oxopentanoate (R05069, EC 1.1.1.86). Catalysed by ketol-acid reductoisomerase: ilvC.
Step 8: (R)-3-Hydroxy-3-methyl-2-oxopentanoate <=> (R)-2,3-Dihydroxy-3-methylpentanoate. (R)-2,3-Dihydroxy-3-methylpentanoate + NADP+ <=> (R)-3-Hydroxy-3-methyl-2-oxopentanoate + NADPH + H+ (R05068, EC 1.1.1.86). Catalysed by ketol-acid reductoisomerase: ilvC.
Step 9: (R)-2,3-Dihydroxy-3-methylpentanoate => (S)-3-Methyl-2-oxopentanoic acid. (R)-2,3-Dihydroxy-3-methylpentanoate <=> (S)-3-Methyl-2-oxopentanoic acid + H2O (R05070, EC 4.2.1.9). Catalysed by dihydroxy-acid dehydratase: ilvD.
Step 10: (S)-3-Methyl-2-oxopentanoic acid => L-Isoleucine. L-Isoleucine + 2-Oxoglutarate <=> (S)-3-Methyl-2-oxopentanoic acid + L-Glutamate (R02199, EC 2.6.1.42). Catalysed by branched-chain amino acid aminotransferase: HLB42_06420.

Leucine biosynthesis, 2-oxoisovalerate => 2-oxoisocaproate (module M00432, complete in this genome):
Step 1: 3-Methyl-2-oxobutanoic acid + Acetyl-CoA => alpha-Isopropylmalate. alpha-Isopropylmalate + CoA <=> Acetyl-CoA + 3-Methyl-2-oxobutanoic acid + H2O (R01213, EC 2.3.3.13). Catalysed by 2-isopropylmalate synthase: HLB42_05970.
Step 2: alpha-Isopropylmalate <=> (2R,3S)-3-Isopropylmalate. alpha-Isopropylmalate <=> 2-Isopropylmaleate + H2O (R03968, EC 4.2.1.33). Catalysed by 3-isopropylmalate/(R)-2-methylmalate dehydratase large subunit: HLB42_08610; 3-isopropylmalate/(R)-2-methylmalate dehydratase small subunit: HLB42_05130. Then: (2R,3S)-3-Isopropylmalate <=> 2-Isopropylmaleate + H2O (R04001, EC 4.2.1.33). Catalysed by 3-isopropylmalate/(R)-2-methylmalate dehydratase large subunit: HLB42_08610; 3-isopropylmalate/(R)-2-methylmalate dehydratase small subunit: HLB42_05130.
Step 3: (2R,3S)-3-Isopropylmalate => 4-Methyl-2-oxopentanoate. (2R,3S)-3-Isopropylmalate + NAD+ <=> (2S)-2-Isopropyl-3-oxosuccinate + NADH + H+ (R04426, EC 1.1.1.85). Catalysed by 3-isopropylmalate dehydrogenase: leuB (HLB42_05135). Then: 4-Methyl-2-oxopentanoate + CO2 <=> (2S)-2-Isopropyl-3-oxosuccinate (R01652). Non-enzymatic.

Isoleucine biosynthesis, pyruvate => 2-oxobutanoate (module M00535, partly present):
Step 1: Pyruvate => (R)-2-Methylmalate. Reaction R07399.
Step 2: (R)-2-Methylmalate => 2-Methylmaleate. (R)-2-Methylmalate <=> 2-Methylmaleate + H2O (R03896, EC 4.2.1.35). Catalysed by 3-isopropylmalate/(R)-2-methylmalate dehydratase large subunit: HLB42_08610; 3-isopropylmalate/(R)-2-methylmalate dehydratase small subunit: HLB42_05130.
Step 3: 2-Methylmaleate => D-erythro-3-Methylmalate. 2-Methylmaleate + H2O <=> D-erythro-3-Methylmalate (R03898, EC 4.2.1.35). Catalysed by 3-isopropylmalate/(R)-2-methylmalate dehydratase large subunit: HLB42_08610; 3-isopropylmalate/(R)-2-methylmalate dehydratase small subunit: HLB42_05130.
Step 4: D-erythro-3-Methylmalate => 2-Oxobutanoate. 2-Oxobutanoate + CO2 + NADH + H+ <=> D-erythro-3-Methylmalate + NAD+ (R00994, EC 1.1.1.85). Catalysed by 3-isopropylmalate dehydrogenase: leuB.

Further reactions:
L-Threonine => 2-Oxobutanoate. L-Threonine <=> 2-Oxobutanoate + Ammonia (R00996, EC 4.3.1.19). Catalysed by threonine dehydratase: HLB42_08525, ilvA (HLB42_08845).
3-Methyl-2-oxobutanoic acid => L-Valine. L-Valine + H2O + NAD+ <=> 3-Methyl-2-oxobutanoic acid + Ammonia + NADH + H+ (R01434, EC 1.4.1.9). Catalysed by leucine dehydrogenase: HLB42_13405.
(S)-3-Methyl-2-oxopentanoic acid => L-Isoleucine. L-Isoleucine + NAD+ + H2O <=> (S)-3-Methyl-2-oxopentanoic acid + Ammonia + NADH + H+ (R02196, EC 1.4.1.9). Catalysed by leucine dehydrogenase: HLB42_13405.
L-Leucine <=> 4-Methyl-2-oxopentanoate. L-Leucine + H2O + NAD+ <=> 4-Methyl-2-oxopentanoate + Ammonia + NADH + H+ (R01088, EC 1.4.1.9). Catalysed by leucine dehydrogenase: HLB42_13405.
L-Leucine <=> 4-Methyl-2-oxopentanoate. L-Leucine + 2-Oxoglutarate <=> 4-Methyl-2-oxopentanoate + L-Glutamate (R01090, EC 2.6.1.42). Catalysed by branched-chain amino acid aminotransferase: HLB42_06420.

Modules complete in this genome:
Valine/isoleucine biosynthesis, pyruvate => valine / 2-oxobutanoate => isoleucine (M00019)
Isoleucine biosynthesis, threonine => 2-oxobutanoate => isoleucine (M00570)
Leucine biosynthesis, 2-oxoisovalerate => 2-oxoisocaproate (M00432)
